AGORA2 Prevotella histicola JCM 15637 DNF00424, a genome-scale metabolic model of Prevotella histicola JCM 15637 DNF00424: subsystems with one or two reactions
Reactions are grouped by the subsystem they have in other AGORA2 strains.

Pentose and glucuronate interconversions
1. arabinose-5-phosphate isomerase (A5PISO), EC 5.3.1.13
   D-ribulose 5-phosphate(2-) ⇌ D-Arabinose 5-phosphate  (cytoplasm)
   Genes: JCM15637_RS01170

Propanoate metabolism
1. Acetoacetyl Coenzyme A:Acetate Coa-Transferase (AACOAT), EC 6.2.1.16
   Acetoacetate + ATP + CoA → Acetoacetyl-CoA + AMP + Diphosphate  (cytoplasm)
   Genes: unknown gene and (JCM15637_RS03570 or JCM15637_RS06055)
2. Phosphate acetyltransferase (PTA2), EC 2.3.1.8
   phosphate + Propanoyl-CoA → CoA + Propanoyl phosphate  (cytoplasm)
   Genes: JCM15637_RS06225

Biotin metabolism
1. 8-amino-7-oxononanoate synthase (AOXSr), EC 2.3.1.47
   L-alanine + H+ + Pimeloyl-CoA ⇌ 8-Amino-7-oxononanoate + CO2 + CoA  (cytoplasm)
   Genes: JCM15637_RS05650

Beta-alanine metabolism
1. Aspartate 1-Decarboxylase (ASP1DC), EC 4.1.1.11, 4.1.1.15
   L-aspartate + H+ → beta-alanine + CO2  (cytoplasm)
   Genes: JCM15637_RS00760

Butanoate metabolism
1. Butyrate kinase, reversible (BUTKr), EC 2.7.2.7
   ATP + Butyrate ⇌ ADP + Butanoyl phosphate  (cytoplasm)
   Genes: JCM15637_RS01270
2. Phosphate butyryltransferase (EC 2.3.1.19) (PBUTT)
   Butanoyl-CoA + phosphate ⇌ Butanoyl phosphate + CoA  (cytoplasm)
   Genes: JCM15637_RS01265

Nucleotide sugar metabolism
1. Glucose-1-Phosphate Thymidylyltransferase (G1PTT), EC 2.7.7.24
   dTTP + D-Glucose 1-phosphate + H+ → dTDP-glucose(2-) + Diphosphate  (cytoplasm)
   Genes: JCM15637_RS01235
2. DTDPglucose 4, 6-Dehydratase (TDPGDH), EC 4.2.1.46
   dTDP-glucose(2-) → dTDP-4-dehydro-6-deoxy-alpha-D-glucose(2-) + H2O  (cytoplasm)
   Genes: JCM15637_RS02020

Urea cycle
1. L-Glutamate 5-Semialdehyde Dehydratase (Spontaneous) (G5SADs)
   L-Glutamate 5-semialdehyde → 1-Pyrroline-5-carboxylate + H2O + H+  (cytoplasm)

tRNA Charging
1. Glutamyl-tRNA synthetase (GLUTRS), EC 6.1.1.17
   ATP + L-glutamate + tRNA (Glu) → AMP + L-Glutamyl-tRNA(Glu) + Diphosphate  (cytoplasm)
   Genes: JCM15637_RS06815

Miscellaneous
1. Carboxylic Acid Dissociation (H2CO3D), EC 4.2.1.1
   CO2 + H2O ⇌ H+ + Bicarbonate  (cytoplasm)
   Genes: JCM15637_RS09870

Squalene and cholesterol synthesis
1. Isopentenyl-Diphosphate D-Isomerase (IPDDI), EC 5.3.3.2
   Isopentenyl diphosphate ⇌ Dimethylallyl diphosphate  (cytoplasm)

Inositol phosphate metabolism
1. Myo-inositol-1-phosphate isomerase (MI1PI), EC 5.5.1.4
   1D-myo-inositol 1-phosphate(2-) ⇌ D-Glucose 6-phosphate  (cytoplasm)
   Genes: JCM15637_RS08115

Glyoxylate and dicarboxylate metabolism
1. Phosphoglycolate Phosphatase (PGLYCP), EC 3.1.3.18
   2-phosphonatoglycolate(3-) + H2O → glycolate + phosphate  (cytoplasm)
   Genes: JCM15637_RS00065 or JCM15637_RS13590

Oxidative phosphorylation
1. Inorganic Diphosphatase (PPA), EC 3.6.1.1
   H2O + Diphosphate → H+ + 2 phosphate  (cytoplasm)
2. Inorganic Triphosphatase (PPA2), EC 3.6.1.25
   H2O + triphosphate(5-) → H+ + phosphate + Diphosphate  (cytoplasm)

Heme synthesis
1. protoporphyrin hydrolase (PPPH), EC 1.3.3.4
   3 O2 + 2 Protoporphyrinogen IX → 6 H2O + 2 Protoporphyrin  (cytoplasm)
   Genes: JCM15637_RS10500

Others
1. NADPH protein-disulfide oxidoreductase (PRODTHLOX)
   NADP+ + Protein dithiol ⇌ H+ + NADPH + Protein disulfide  (cytoplasm)
   Genes: JCM15637_RS07370
2. Peptide-methionine thioredoxin-disulfide S-oxidoreductase (TRDOXOX)
   H2O + Peptide-L-methionine + Oxidized thioredoxin ⇌ Peptide-L-methionine (R)-S-oxide + Reduced thioredoxin  (cytoplasm)
   Genes: JCM15637_RS01950

ROS detoxification
1. hydrogen peroxide reductase (thioredoxin) (THIORDXi), EC 1.11.1.7
   Hydrogen peroxide + Reduced thioredoxin → 2 H2O + Oxidized thioredoxin  (cytoplasm)
   Genes: JCM15637_RS07400 or JCM15637_RS01840

Sulfur metabolism
1. Thioredoxin reductase (EC 1.8.1.9) (TRDRr)
   H+ + NADPH + Oxidized thioredoxin ⇌ NADP+ + Reduced thioredoxin  (cytoplasm)
   Genes: JCM15637_RS01955